Pantothenate and CoA biosynthesis in an organism or community that the file does not name
Subsystem of bin16.mdl (vicru93/Community-scale-metabolic-modelling-in-AD), a genome-scale metabolic model of an organism or community that the file does not name. It holds 8 reactions and 6 genes.
The model file names no subsystems; reactions are grouped by the subsystem or pathway that their identifiers have in BiGG, VMH, KEGG or MetaCyc, so a group may be only a fragment of its pathway.

reaction | equation | compartment | EC | gene rule | PMID
CoA:apo-[acyl-carrier-protein] pantetheinephosphotransferase | CoA + apo-ACP <-> Adenosine 3-5-bisphosphate + ACP | cytosol | 2.7.8.7, 2.7.8.- | bin16.fa_assembly.RAST.CDS.606_mRNA and bin16.fa_assembly.RAST.CDS.606 | -
ATP:pantothenate 4'-phosphotransferase | ATP + PAN -> ADP + H+ + 4-phosphopantothenate | cytosol | 2.7.1.33 | bin16.fa_assembly.RAST.CDS.784_mRNA and bin16.fa_assembly.RAST.CDS.784 | -
ATP:pantothenate 4'-phosphotransferase | ATP + N-Pantothenoylcysteine -> ADP + H+ + (R)-4'-Phosphopantothenoyl-L-cysteine | cytosol | 2.7.1.33 | bin16.fa_assembly.RAST.CDS.784_mRNA and bin16.fa_assembly.RAST.CDS.784 | -
ATP:pantothenate 4'-phosphotransferase | ATP + Pantetheine -> ADP + H+ + Phosphopantetheine | cytosol | 2.7.1.33, 2.7.1.34 | bin16.fa_assembly.RAST.CDS.784_mRNA and bin16.fa_assembly.RAST.CDS.784 | -
ATP:pantetheine-4'-phosphate adenylyltransferase | ATP + Phosphopantetheine -> PPi + Dephospho-CoA | cytosol | 2.7.7.3 | bin16.fa_assembly.RAST.CDS.130_mRNA and bin16.fa_assembly.RAST.CDS.130 | -
pyruvate:pyruvate acetaldehydetransferase (decarboxylating) | 2 Pyruvate + H+ -> ALCTT + CO2 | cytosol | 2.2.1.6 | - | -
2,3-Dihydroxy-3-methylbutanoate:NADP+ oxidoreductase (isomerizing) | NADPH + H+ + ALCTT -> NADP + 2,3-Dihydroxy-isovalerate | cytosol | 1.1.1.86 | - | -
2,3-Dihydroxy-3-methylbutanoate hydro-lyase | 2,3-Dihydroxy-isovalerate -> 3-Methyl-2-oxobutanoate + H2O | cytosol | 4.2.1.9 | - | -